Carbohydrate Metabolism in an organism or community that the file does not name
Subsystem of GCF_964249895.1 (pascalaldo/bigg_models_data), a genome-scale metabolic model of an organism or community that the file does not name. It holds 9 reactions and 9 genes.
The model file names no subsystems; reactions are grouped by the subsystem or pathway that their identifiers have in BiGG, VMH, KEGG or MetaCyc, so a group may be only a fragment of its pathway.

1. 6-phospho-beta-galactosidase (6PGALSZ_1)
   H2O + Lactose-6-phosphate ⇌ D-Galactose 6-phosphate + Beta-D-Glucose  (cytosol)
   Genes: CLOINNGCF_964249895_18375

2. Alpha-D-Glucose 1-epimerase (GLCE)
   D-Glucose ⇌ Beta-D-Glucose  (cytosol)

3. Arbutin 6-phosphate glucohydrolase (AB6PGH_1)
   Arbutin 6-phosphate + H2O → Beta D glucose 6 phosphate + Hydroquinone  (cytosol)
   Genes: CLOINNGCF_964249895_04385

4. Arabino-3-hexulose-6-P Isomerase (AH6PI)
   D-Fructose 6-phosphate → Arabino-3-hexulose-6-P  (cytosol)
   Genes: CLOINNGCF_964249895_14455

5. Ribulose-5-P Synthetase (RU5PS)
   Arabino-3-hexulose-6-P → Formaldehyde + D-Ribulose 5-phosphate  (cytosol)
   Genes: CLOINNGCF_964249895_10665

6. N-acetyl-D-mannosamine kinase (AMANK_1)
   N-Acetyl-D-mannosamine + ATP → N-Acetyl-D-mannosamine 6-phosphate + ADP + H+  (cytosol)
   Genes: CLOINNGCF_964249895_15770

7. Aldose 1-epimerase (GalMr), EC 5.1.3.3
   Alpha D-glucose ⇌ D-Glucose  (cytosol)
   Genes: CLOINNGCF_964249895_14745

8. Phosphoglycolate phosphatase (PGLYCP_1)
   2-Phosphoglycolate + H2O → Glycolate + Phosphate  (cytosol)
   Genes: CLOINNGCF_964249895_06125 or CLOINNGCF_964249895_17995

9. Ribokinase reversible (RBK2)
   ATP + D-Ribose → ADP + Alpha-D-Ribose 5-phosphate + H+  (cytosol)
   Genes: CLOINNGCF_964249895_01945

Genes: CLOINNGCF_964249895_18375, CLOINNGCF_964249895_04385, CLOINNGCF_964249895_14455, CLOINNGCF_964249895_15770, CLOINNGCF_964249895_14745, CLOINNGCF_964249895_06125, CLOINNGCF_964249895_17995, CLOINNGCF_964249895_01945, CLOINNGCF_964249895_10665